One subsystem of The Consensus Genome-Scale Metabolic Model of Yeast (hongzhonglu/digital_cell_course), a genome-scale metabolic model of Saccharomyces cerevisiae S288C: 3 reactions and 5 genes.

reaction | equation | compartment | EC | gene rule | PMID
aldehyde dehydrogenase (2-phenylethanol, NAD) | H+ + NADH + phenylacetaldehyde => 2-phenylethanol + NAD | cytoplasm | 1.1.1.-, 1.1.1.1, 1.1.1.284 | ADH5 or SFA1 or ADH1 | 12702265
aldehyde dehydrogenase (2-phenylethanol, NAD) | H+ + NADH + phenylacetaldehyde => 2-phenylethanol + NAD | mitochondrion | 1.1.1.1 | ADH4 or ADH3 | 12499363
R06790 | H+ + phenylacetic acid => 4-hydroxyphenyl acetate | cytoplasm | - | - | -

Genes: ADH5, SFA1, ADH1, ADH4, ADH3

Subsystem: Phenylalanine metabolism